Oxidative Phosphorylation (SMP0440876)

Organism: Escherichia coli IAI1
Category: Metabolite Pathway / Metabolic
Propagated by homology from SMP0000936

Description
The process of oxidative phosphorylation involves multiple interactions of ubiquinone with succinic acid, resulting in a fumaric acid and ubiquinol. Ubiquinone interacts with succinic acid through a succinate:quinone oxidoreductase resulting in a fumaric acid an ubiquinol. This enzyme has various cofactors, ferroheme b, 2FE-2S, FAD, and 3Fe-4S iron-sulfur cluster. Then 2 ubiquinol interact with oxygen and 4 hydrogen ion through a cytochrome bd-I terminal oxidase resulting in a 4 hydrogen ion transferred into the periplasmic space, 2 water returned into the cytoplasm and 2 ubiquinone, which stay in the inner membrane. The ubiquinone interacts with succinic acid through a succinate:quinone oxidoreductase resulting in a fumaric acid an ubiquinol. Then 2 ubiquinol interacts with oxygen and 4 hydrogen ion through a cytochrome bd-II terminal oxidase resulting in a 4 hydrogen ion transferred into the periplasmic space, 2 water returned into the cytoplasm and 2 ubiquinone, which stay in the inner membrane. The ubiquinone interacts with succinic acid through a succinate:quinone oxidoreductase resulting in a fumaric acid an ubiquinol. The 2 ubiquinol interact with oxygen and 8 hydrogen ion through a cytochrome bo terminal oxidase resulting in a 8 hydrogen ion transferred into the periplasmic space, 2 water returned into the cytoplasm and 2 ubiquinone, which stays in the inner membrane. The ubiquinone then interacts with 5 hydrogen ion through a NADH dependent ubiquinone oxidoreductase I resulting in NAD, hydrogen ion released into the periplasmic space and an ubiquinol. The ubiquinol is then processed reacting with oxygen, and 4 hydrogen through a ion cytochrome bd-I terminal oxidase resulting in 4 hydrogen ions released into the periplasmic space, 2 water molecules into the cytoplasm and 2 ubiquinones. The ubiquinone then interacts with 5 hydrogen ion through a NADH dependent ubiquinone oxidoreductase I resulting in NAD, hydrogen ion released into the periplasmic space and an ubiquinol. The 2 ubiquinol interact with oxygen and 8 hydrogen ion through a cytochrome bo terminal oxidase resulting in a 8 hydrogen ion transferred into the periplasmic space, 2 water returned into the cytoplasm and 2 ubiquinone, which stays in the inner membrane.

References
PMID 6383359, PMID 8905232, PMID 9278503, PMID 2843510, PMID 16738553